One subsystem of iAF692-acetate (desmondlun/MOST), a genome-scale metabolic model of an organism or community that the file does not name: 14 reactions.
The model file names no subsystems; reactions are grouped by the subsystem or pathway that their identifiers have in BiGG, VMH, KEGG or MetaCyc, so a group may be only a fragment of its pathway.

reaction | equation | compartment | EC | gene rule | PMID
GTP cyclohydrolase III | GTP + 2 H2O => Formate + H+ + triaminopyrimidine triphosphate | cytosol | - | - | -
triaminopyrimidine triphosphate phosphomutase | triaminopyrimidine triphosphate => 7 8-dihydronepterin 2 :3 -cyclicphosphate + H2O + Diphosphate | cytosol | - | - | -
7 8-dihydronepterin 2 :3 -cyclicphosphate hydrolase | 7 8-dihydronepterin 2 :3 -cyclicphosphate + H2O => Dihydroneopterin monophosphate + H+ | cytosol | - | - | -
beta-ribofuranosylaminobenzene 5 -phosphate synthase | 4-Aminobenzoate + H+ + 5-Phospho-alpha-D-ribose 1-diphosphate => 4- B-D-ribofuranosyl aminobenzene 5 -phosphate + CO2 + Diphosphate | cytosol | - | - | -
7 8 dihydropteroate synthase methanopterin | 6-hydroxymethyl-dihydropterin pyrophosphate + 4- B-D-ribofuranosyl aminobenzene 5 -phosphate => 7 8-dihydropterin-6-ylmethyl-4- B-D-ribofuranosyl aminobenzene 5 -phosphate + Diphosphate | cytosol | - | - | -
tetrahydromethanopterin synthesis reaction 9 | 7 8-dihydropterin-6-ylmethyl-4- B-D-ribofuranosyl aminobenzene 5 -phosphate + coenzyme ferredoxin 420-2 reduced => 7 8-dihydropterin-6-ylmethyl-1- 4-aminophenyl -1-deoxy-D-ribitol 5 -phosphate + coenzyme ferredoxin 420-2 oxidized | cytosol | - | - | -
tetrahydromethanopterin synthesis reaction 10 | 7 8-dihydropterin-6-ylmethyl-1- 4-aminophenyl -1-deoxy-D-ribitol 5 -phosphate + H2O => 7 8-dihydropterin-6-ylmethyl-1- 4-aminophenyl -1-deoxy-D-ribitol + Phosphate | cytosol | - | - | -
tetrahydromethanopterin synthesis reaction 11 | 7 8-dihydropterin-6-ylmethyl-1- 4-aminophenyl -1-deoxy-D-ribitol + 5-Phospho-alpha-D-ribose 1-diphosphate => 7 8-dihydropterin-6-ylmethyl-1- 4-aminophenyl -1-deoxy-5- 1-A-D-ribofuranosyl 5 -phosphate -D-ribitol + Diphosphate | cytosol | - | - | -
tetrahydromethanopterin synthesis reaction 12 | ATP + 7 8-dihydropterin-6-ylmethyl-1- 4-aminophenyl -1-deoxy-5- 1-A-D-ribofuranosyl 5 -phosphate -D-ribitol => ADP + 7 8-dihydropterin-6-ylmethyl-1- 4-aminophenyl -1-deoxy-5- 1-A-D-ribofuranosyl 5 -diphosphate -D-ribitol | cytosol | - | - | -
tetrahydromethanopterin synthesis reaction 13 | ATP + 7 8-dihydropterin-6-ylmethyl-1- 4-aminophenyl -1-deoxy-5- 1-A-D-ribofuranosyl 5 -diphosphate -D-ribitol => ADP + 7 8-dihydropterin-6-ylmethyl-1- 4-aminophenyl -1-deoxy-5- 1-A-D-ribofuranosyl 5 -triphosphate -D-ribitol | cytosol | - | - | -
tetrahydromethanopterin synthesis reaction 14 | S -2-Hydroxyglutarate + 7 8-dihydropterin-6-ylmethyl-1- 4-aminophenyl -1-deoxy-5- 1-A-D-ribofuranosyl 5 -triphosphate -D-ribitol => didemethylated 7 8-dihydromethanopterin + Diphosphate | cytosol | - | - | -
tetrahydromethanopterin synthesis reaction 15 | S-Adenosyl-L-methionine + didemethylated 7 8-dihydromethanopterin => S-Adenosyl-L-homocysteine + H+ + monomethylated 7 8-dihydromethanoterin | cytosol | - | - | -
tetrahydromethanopterin synthesis reaction 16 | S-Adenosyl-L-methionine + monomethylated 7 8-dihydromethanoterin => S-Adenosyl-L-homocysteine + H+ + 7 8-dihydromethanopterin | cytosol | - | - | -
dihydromethanoterin reductase | coenzyme ferredoxin 420-2 reduced + 7 8-dihydromethanopterin => coenzyme ferredoxin 420-2 oxidized + 5 6 7 8-tetrahydromethanopterin | cytosol | - | - | -

Subsystem: Tetrahydramethanopterin Biosynthesis